One subsystem of AGORA2 Escherichia coli KTE9, a genome-scale metabolic model of Escherichia coli KTE9, version 2.01: 6 reactions and 8 genes.

reaction | equation | compartment | EC | gene rule | PMID
Carnityl-CoA dehydratse | L-Carnitinyl-CoA ⇌ crotonobetainyl-CoA + H2O | cytosol | 4.2.1.149 | WP_001295419.1 or WCK_RS19255 | -
2,3-dihydroxybenzoate adenylate synthase | 2,3-Dihydroxybenzoate + ATP + H+ → (2,3-Dihydroxybenzoyl)adenylate + Diphosphate | cytosol | 2.7.7.58 | WCK_RS16325 | -
Protein arginine iminohydrolase | L-Arginyl-Protein + H2O + H+ ⇌ Ammonium + Protein L-citrulline | cytosol | - | WCK_RS16950 | -
NADPH protein-disulfide oxidoreductase | NADP+ + Protein dithiol ⇌ H+ + NADPH + Protein disulfide | cytosol | - | WCK_RS20650 | -
triphosphoribosyl-dephospho-CoA synthase | ATP + Dephospho-CoA + H+ ⇌ Adenine + 2-(5-triphosphoribosyl)-3-dephospho-CoA | cytosol | - | WCK_RS06830 or WP_001295473.1 | -
Peptide-methionine thioredoxin-disulfide S-oxidoreductase | H2O + Peptide-L-methionine + Oxidized thioredoxin ⇌ Peptide-L-methionine (R)-S-oxide + Reduced thioredoxin | cytosol | - | WCK_RS10320 | -

Genes: WP_001295419.1, WCK_RS19255, WCK_RS16325, WCK_RS16950, WCK_RS20650, WCK_RS06830, WP_001295473.1, WCK_RS10320

Subsystem: Others